# Cardiolipin Biosynthesis CL(18:2(9Z,12Z)/20:0/20:1(11Z)/20:1(11Z)) (SMP0099785, PW100808)

Organism: Drosophila melanogaster
Category: Metabolic

## Description
Cardiolipin (CL) is an important component of the inner mitochondrial membrane where it constitutes about 20% of the total lipid composition. It is essential for the optimal function of numerous enzymes that are involved in mitochondrial energy metabolism (Wikipedia). Cardiolipin biosynthesis occurs mainly in the mitochondria, but there also exists an alternative synthesis route for CDP-diacylglycerol that takes place in the endoplasmic reticulum. This second route may supplement this pathway. All membrane-localized enzymes are coloured dark green in the image. First, dihydroxyacetone phosphate (or glycerone phosphate) from glycolysis is used by the cytosolic enzyme glycerol-3-phosphate dehydrogenase [NAD(+)] to synthesize sn-glycerol 3-phosphate. Second, the mitochondrial outer membrane enzyme glycerol-3-phosphate acyltransferase esterifies an acyl-group to the sn-1 position of sn-glycerol 3-phosphate to form 1-acyl-sn-glycerol 3-phosphate (lysophosphatidic acid or LPA). Third, the enzyme 1-acyl-sn-glycerol-3-phosphate acyltransferase converts LPA into phosphatidic acid (PA or 1,2-diacyl-sn-glycerol 3-phosphate) by esterifying an acyl-group to the sn-2 position of the glycerol backbone. PA is then transferred to the inner mitochondrial membrane to continue cardiolipin synthesis. Fourth, magnesium-dependent phosphatidate cytidylyltransferase catalyzes the conversion of PA into CDP-diacylglycerol. Fifth, CDP-diacylglycerol--glycerol-3-phosphate 3-phosphatidyltransferase synthesizes phosphatidylglycerophosphate (PGP). Sixth, phosphatidylglycerophosphatase and protein-tyrosine phosphatase dephosphorylates PGP to form phosphatidylglycerol (PG). Last, cardiolipin synthase catalyzes the synthesis of cardiolipin by transferring a phosphatidyl group from a second CDP-diacylglycerol to PG. It requires a divalent metal cation cofactor.

## Proteins
Phosphatidate cytidylyltransferase (CdsA-RA, B6IDT4); BcDNA.GH07066 (mino, Q9Y137); 1-acyl-sn-glycerol-3-phosphate acyltransferase (Agpat1, Q9VYJ4); Glycerol-3-phosphate dehydrogenase [NAD(+)], cytoplasmic (Gpdh, Q9VML0); CDP-diacylglycerol--glycerol-3-phosphate 3-phosphatidyltransferase (PL D, Q9VE36); Phosphatidylglycerophosphatase and protein-tyrosine phosphatase 1 (PTPMT1, Q9VCI6); Probable cardiolipin synthase (CMP-forming) (CLS, Q9VBN4)

## Metabolites
CDP-DG(18:2(9Z,12Z)/20:0); CDP-DG(20:1(11Z)/20:1(11Z)); CL(18:2(9Z,12Z)/20:0/20:1(11Z)/20:1(11Z)); Coenzyme A; Cytidine monophosphate; Cytidine triphosphate; Dihydroxyacetone phosphate; Eicosanoyl-CoA; Glycerol 3-phosphate; Hydrogen Ion; LPA(18:2(9Z,12Z)/0:0); Linoleoyl-CoA; NAD; NADH; PA(18:2(9Z,12Z)/20:0); PG(18:2(9Z,12Z)/20:0); PGP(18:2(9Z,12Z)/20:0); Phosphate; Pyrophosphate; Water

## Reactions
1. NADH + Dihydroxyacetone phosphate + Hydrogen Ion => NAD + Glycerol 3-phosphate; enzyme: Glycerol-3-phosphate dehydrogenase [NAD(+)], cytoplasmic (Gpdh)
2. Linoleoyl-CoA + Glycerol 3-phosphate => Coenzyme A + LPA(18:2(9Z,12Z)/0:0); enzyme: BcDNA.GH07066 (mino)
3. Eicosanoyl-CoA + LPA(18:2(9Z,12Z)/0:0) => Coenzyme A + PA(18:2(9Z,12Z)/20:0); enzyme: 1-acyl-sn-glycerol-3-phosphate acyltransferase (Agpat1)
4. Transport: PA(18:2(9Z,12Z)/20:0) [Mitochondrial Outer Membrane] => PA(18:2(9Z,12Z)/20:0) [Mitochondrial Inner Membrane]
5. PA(18:2(9Z,12Z)/20:0) + Cytidine triphosphate => CDP-DG(18:2(9Z,12Z)/20:0) + Pyrophosphate; enzyme: Phosphatidate cytidylyltransferase (CdsA-RA); EC 2.7.7.41
6. CDP-DG(18:2(9Z,12Z)/20:0) + Glycerol 3-phosphate => PGP(18:2(9Z,12Z)/20:0) + Cytidine monophosphate; enzyme: CDP-diacylglycerol--glycerol-3-phosphate 3-phosphatidyltransferase (PL D); EC 2.7.8.5
7. PGP(18:2(9Z,12Z)/20:0) + Water => PG(18:2(9Z,12Z)/20:0) + Phosphate; enzyme: Phosphatidylglycerophosphatase and protein-tyrosine phosphatase 1 (PTPMT1)
8. PG(18:2(9Z,12Z)/20:0) + CDP-DG(20:1(11Z)/20:1(11Z)) => Cytidine monophosphate + CL(18:2(9Z,12Z)/20:0/20:1(11Z)/20:1(11Z)); enzyme: Probable cardiolipin synthase (CMP-forming) (CLS)

## Linked pathways
Glycolysis via Dihydroxyacetone phosphate